GCA_900106755.1 (dienerlab/2026_strain_course): adenosine deoxyribonucleotides de novo biosynthesis II
Organism: an organism or community that the file does not name
16 reactions and 2 genes.

reaction | equation | compartment | EC | gene rule | PMID
rxn00107_c0: ATP:2'-deoxy-5-hydroxymethylcytidine-5'-diphosphate phosphotransferase | ATP + 2'-Deoxy-5-hydroxymethylcytidine-5'-diphosphate <-> ADP + 2'-Deoxy-5-hydroxymethylcytidine-5'-triphosphate | cytosol | 2.7.4.6 | FNNN01000001_1_263 | -
rxn00117_c0: ATP:UDP phosphotransferase | ATP + UDP <-> ADP + UTP | cytosol | 2.7.4.6 | FNNN01000001_1_263 | -
rxn90016_c0: Anaerobic Uridine desoxribonucleotide-triphosphate reductase | H+ + UTP + Formate -> CO2 + H2O + dUTP | cytosol | 1.1.98.6 | FNNN01000002_1_268 | -
rxn01678_c0: ATP:dUDP phosphotransferase | ATP + dUDP <-> ADP + dUTP | cytosol | 2.7.4.6 | FNNN01000001_1_263 | -
rxn00237_c0: ATP:GDP phosphotransferase | ATP + GDP <-> ADP + GTP | cytosol | 2.7.4.6 | FNNN01000001_1_263 | -
rxn00238_c0: ATP:nucleoside-diphosphate phosphotransferase | ATP + NDP <-> ADP + NTP | cytosol | 2.7.4.6 | FNNN01000001_1_263 | -
rxn00409_c0: ATP:CDP phosphotransferase | ATP + CDP <-> ADP + CTP | cytosol | 2.7.4.6 | FNNN01000001_1_263 | -
rxn90014_c0: Anaerobic Cytosine desoxribonucleotide-triphosphate reductase | H+ + Formate + CTP -> CO2 + H2O + dCTP | cytosol | 1.1.98.6 | FNNN01000002_1_268 | -
rxn01673_c0: ATP:dCDP phosphotransferase | ATP + dCDP <-> ADP + dCTP | cytosol | 2.7.4.6 | FNNN01000001_1_263 | -
rxn00515_c0: ATP:IDP phosphotransferase | ATP + IDP <-> ADP + ITP | cytosol | 2.7.4.6 | FNNN01000001_1_263 | -
rxn00839_c0: ATP:dADP phosphotransferase | ATP + dADP <-> ADP + dATP | cytosol | 2.7.4.6 | FNNN01000001_1_263 | -
rxn01353_c0: ATP:dGDP phosphotransferase | ATP + dGDP <-> ADP + dGTP | cytosol | 2.7.4.6 | FNNN01000001_1_263 | -
rxn01512_c0: ATP:dTDP phosphotransferase | ATP + dTDP <-> ADP + TTP | cytosol | 2.7.4.6 | FNNN01000001_1_263 | -
rxn02517_c0: ATP:dIDP phosphotransferase | ATP + dIDP <-> ADP + dITP | cytosol | 2.7.4.6 | FNNN01000001_1_263 | -
rxn90013_c0: Anaerobic Adenosine desoxribonucleotide-triphosphate reductase | H+ + ATP + Formate -> CO2 + H2O + dATP | cytosol | 1.1.98.6 | FNNN01000002_1_268 | -
rxn90015_c0: Anaerobic Guanine desoxribonucleotide-triphosphate reductase | H+ + Formate + GTP -> CO2 + H2O + dGTP | cytosol | 1.1.98.6 | FNNN01000002_1_268 | -